Dafr_core_0626_SEED_model (TANG-Wentao/SRP_MetabolicModel): Methane metabolism
Organism: an organism or community that the file does not name
4 reactions and 5 genes.
The model file names no subsystems; reactions are grouped by the subsystem or pathway that their identifiers have in BiGG, VMH, KEGG or MetaCyc, so a group may be only a fragment of its pathway.

1. Formate:NADP+ oxidoreductase, EC 1.17.1.10, 1.2.1.43
   Formate + NADP → CO2 + H+ + NADPH  (cytosol_0)
   Genes: DESAF_RS08470

2. ATP:D-fructose-6-phosphate 1-phosphotransferase, EC 2.7.1.11
   D-fructose-6-phosphate + ATP → H+ + D-fructose-1,6-bisphosphate + ADP  (cytosol_0)
   Genes: DESAF_RS05795

3. D-Fructose-1,6-bisphosphate 1-phosphohydrolase, EC 3.1.3.11
   D-fructose-1,6-bisphosphate + H2O → Phosphate + D-fructose-6-phosphate  (cytosol_0)
   Genes: DESAF_RS10495 or DESAF_RS15595

4. D fructose 1 6 bisphosphate D glyceraldehyde 3 phosphate lyase glycerone phosphate forming, EC 4.1.2.13
   D-fructose-1,6-bisphosphate → Glycerone-phosphate + Glyceraldehyde3-phosphate  (cytosol_0)
   Genes: DESAF_RS11985

Genes: DESAF_RS08470, DESAF_RS05795, DESAF_RS10495, DESAF_RS15595, DESAF_RS11985